Pathway: Biosynthesis of nucleotide sugars - Borreliella carolinensis
KEGG pathway bcaz01250
Organism: Borreliella carolinensis (Prokaryotes > Bacteria > Spirochaetota > Borreliella)
Projected from a reference pathway through KEGG orthologs, so not all of it need apply to this organism.
Class: Pathway map

[GDP-Man biosynthesis, Fru-6P => GDP-Man (module M01000, partly present)]
1) D-Fructose 6-phosphate <=> D-Mannose 6-phosphate. D-Mannose 6-phosphate <=> D-Fructose 6-phosphate (R00772, EC 5.3.1.8). Catalysed by mannose-6-phosphate isomerase: manA (QIA18_02315).
2) D-Mannose 6-phosphate <=> D-Mannose 1-phosphate (R01818, EC 5.4.2.8). Catalysed by phosphomannomutase: QIA18_04510.
3) D-Mannose 1-phosphate => GDP-mannose. Reaction R00885. No gene is listed for this step.

[Further reactions]
- UDP-N-acetyl-alpha-D-glucosamine => UDP-N-acetyl-3-(1-carboxyvinyl)-D-glucosamine. Phosphoenolpyruvate + UDP-N-acetyl-alpha-D-glucosamine <=> UDP-N-acetyl-3-(1-carboxyvinyl)-D-glucosamine + Orthophosphate (R00660, EC 2.5.1.7). Catalysed by UDP-N-acetylglucosamine 1-carboxyvinyltransferase: murA (QIA18_02670).
- UDP-N-acetyl-3-(1-carboxyvinyl)-D-glucosamine => UDP-N-acetylmuramate. UDP-N-acetylmuramate + NAD+ <=> UDP-N-acetyl-3-(1-carboxyvinyl)-D-glucosamine + NADH + H+ (R03191, EC 1.3.1.98). Catalysed by UDP-N-acetylmuramate dehydrogenase: murB (QIA18_03280).
- UDP-N-acetyl-3-(1-carboxyvinyl)-D-glucosamine => UDP-N-acetylmuramate. UDP-N-acetylmuramate + NADP+ <=> UDP-N-acetyl-3-(1-carboxyvinyl)-D-glucosamine + NADPH + H+ (R03192, EC 1.3.1.98). Catalysed by UDP-N-acetylmuramate dehydrogenase: murB.
- D-Glucose 1-phosphate => UDP-glucose. UTP + D-Glucose 1-phosphate <=> Diphosphate + UDP-glucose (R00289, EC 2.7.7.9). Catalysed by UTP--glucose-1-phosphate uridylyltransferase: QIA18_00330, QIA18_01335.
- UDP-glucuronate <=> UDP-D-galacturonate (R01385, EC 5.1.3.6). Catalysed by UDP-glucuronate 4-epimerase: QIA18_02510.
- alpha-D-Glucose 6-phosphate <=> D-Fructose 6-phosphate (R13199, EC 5.3.1.9). Catalysed by glucose-6-phosphate isomerase: QIA18_03980.
